One subsystem of EMBL GEMs Staphylococcus succinus 14BME20, a genome-scale metabolic model of Staphylococcus succinus 14BME20: 7 reactions and 4 genes.
The model file names no subsystems; reactions are grouped by the subsystem or pathway that their identifiers have in BiGG, VMH, KEGG or MetaCyc, so a group may be only a fragment of its pathway.

1. Gamma glutamyltransferase, EC 3.4.19, 3.4.19.13
   Reduced glutathione + H2O <=> Cys-Gly + L-Glutamate  (extracellular space)
   Genes: WP_073505367.1

2. 3 hydroxyisobutyrate dehydrogenase
   Nicotinamide adenine dinucleotide + 3-Hydroxy-2-methylpropanoate => H+ + Nicotinamide adenine dinucleotide - reduced + 2R 2 Methyl 3 oxopropanoate  (cytosol)

3. Methylmalonate semialdehyde dehydrogenase  acylating
   Coenzyme A + Nicotinamide adenine dinucleotide + S Methylmalonate semialdehyde => CO2 + Nicotinamide adenine dinucleotide - reduced + Propanoyl-CoA  (cytosol)
   Genes: WP_073505165.1

4. L methionine R oxide reductase  trdrd
   Reduced thioredoxin + L methionine R oxide => H2O + L-Methionine + Oxidized thioredoxin  (cytosol)
   Genes: msrB [WP_046837417_1]

5. L methionine R oxide  H2O2
   Hydrogen peroxide + L-Methionine => H2O + L methionine R oxide  (cytosol)
   Genes: msrB [WP_046837417_1]

6. L methionine S oxide reductase  H2O2
   Hydrogen peroxide + L-Methionine => H2O + L Methionine S oxide  (cytosol)
   Genes: msrA [WP_046837416_1]

7. L methionine S oxide reductase  trdrd, EC 1.8.4.13, 1.8.4.14
   Reduced thioredoxin + L Methionine S oxide => H2O + L-Methionine + Oxidized thioredoxin  (cytosol)
   Genes: msrA [WP_046837416_1]

Genes: WP_073505367.1, msrB, msrA, WP_073505165.1

Subsystem: Amino acids and related molecules